1078087.0 (lanl/friendlyNets): Thiamine metabolism
Organism: Parabacteroides sp. HGS0025
9 reactions and 8 genes.
The model file names no subsystems; reactions are grouped by the subsystem or pathway that their identifiers have in BiGG, VMH, KEGG or MetaCyc, so a group may be only a fragment of its pathway.

reaction | equation | compartment | EC | gene rule | PMID
ATP:4-amino-5-hydroxymethyl-2-methylpyrimidine 5-phosphotransferase | Toxopyrimidine + ATP -> 4-Amino-5-phosphomethyl-2-methylpyrimidine + ADP + H+ | cytosol | 2.7.1.49 | KKB51565.1 | -
ATP:4-amino-2-methyl-5-phosphomethylpyrimidine phosphotransferase | ATP + H+ + 4-Amino-5-phosphomethyl-2-methylpyrimidine -> ADP + 4-Amino-2-methyl-5-diphosphomethylpyrimidine | cytosol | 2.7.4.7 | KKB51565.1 | -
2-methyl-4-amino-5-hydroxymethylpyrimidine-diphosphate:4-methyl-5-(2-phosphoethyl)-thiazole 2-methyl-4-aminopyridine-5-methenyltransferase | 4-Methyl-5--2-phosphoethyl-thiazole + 4-Amino-2-methyl-5-diphosphomethylpyrimidine -> Thiamine phosphate + PPi | cytosol | 2.5.1.3 | KKB51567.1 or KKB51566.1 | -
ATP:thiamin-phosphate phosphotransferase | ATP + H+ + Thiamine phosphate -> ADP + TPP | cytosol | 2.7.4.16 | KKB45298.1 | -
thiamine-phosphate diphosphorylase | 2-(2-Carboxy-4-methylthiazol-5-yl)ethyl phosphate + 2 H+ + 4-Amino-2-methyl-5-diphosphomethylpyrimidine -> CO2 + PPi + Thiamine phosphate | cytosol | 2.5.1.3 | KKB51567.1 or KKB51566.1 | -
thiC (gene name) | S-Adenosyl-L-methionine + AIR <-> CO + Formate + L-Methionine + H+ + 4-Amino-5-phosphomethyl-2-methylpyrimidine + 5'-Deoxyadenosine | cytosol | 4.1.99.17 | KKB51568.1 | -
ATP:thiamine diphosphotransferase | Thiamin + ATP -> TPP + AMP + H+ | cytosol | 2.7.6.2 | KKB52148.1 | -
1-Deoxy-D-xylulose-5-phosphate pyruvate-lyase (carboxylating) | Pyruvate + H+ + Glyceraldehyde3-phosphate -> CO2 + 1-deoxy-D-xylulose5-phosphate | cytosol | 2.2.1.7 | KKB46318.1 | -
ATP:4-methyl-5-(2-hydroxyethyl)-thiazole 2-phosphotransferase | 4-Methyl-5--2-hydroxyethyl-thiazole + ATP -> ADP + H+ + 4-Methyl-5--2-phosphoethyl-thiazole | cytosol | 2.7.1.50 | KKB49947.1 | -

Genes: KKB51567.1, KKB51566.1, KKB51565.1, KKB52148.1, KKB46318.1, KKB49947.1, KKB45298.1, KKB51568.1